Cardiolipin Biosynthesis CL(16:0/22:5(4Z,7Z,10Z,13Z,16Z)/16:0/22:6(4Z,7Z,10Z,13Z,16Z,19Z)) (SMP0027348, PW028225)

Organism: Homo sapiens
Category: Metabolic

Description
Cardiolipin (CL) is an important component of the inner mitochondrial membrane where it constitutes about 20% of the total lipid composition. It is essential for the optimal function of numerous enzymes that are involved in mitochondrial energy metabolism. (Wikipedia) Cardiolipin biosynthesis occurs mainly in the mitochondria, but there also exists an alternative synthesis route for CDP-diacylglycerol that takes place in the endoplasmic reticulum. This second route may supplement this pathway. All membrane-localized enzymes are coloured dark green in the image. First, dihydroxyacetone phosphate (or glycerone phosphate) from glycolysis is used by the cytosolic enzyme glycerol-3-phosphate dehydrogenase [NAD(+)] to synthesize sn-glycerol 3-phosphate. Second, the mitochondrial outer membrane enzyme glycerol-3-phosphate acyltransferase esterifies an acyl-group to the sn-1 position of sn-glycerol 3-phosphate to form 1-acyl-sn-glycerol 3-phosphate (lysophosphatidic acid or LPA). Third, the enzyme 1-acyl-sn-glycerol-3-phosphate acyltransferase converts LPA into phosphatidic acid (PA or 1,2-diacyl-sn-glycerol 3-phosphate) by esterifying an acyl-group to the sn-2 position of the glycerol backbone. PA is then transferred to the inner mitochondrial membrane to continue cardiolipin synthesis. Fourth, magnesium-dependent phosphatidate cytidylyltransferase catalyzes the conversion of PA into CDP-diacylglycerol. Fifth, CDP-diacylglycerol--glycerol-3-phosphate 3-phosphatidyltransferase synthesizes phosphatidylglycerophosphate (PGP). Sixth, phosphatidylglycerophosphatase and protein-tyrosine phosphatase dephosphorylates PGP to form phosphatidylglycerol (PG). Last, cardiolipin synthase catalyzes the synthesis of cardiolipin by transferring a phosphatidyl group from a second CDP-diacylglycerol to PG. It requires a divalent metal cation cofactor.

Steps
1. NADH + Dihydroxyacetone phosphate + Hydrogen Ion => NAD + Glycerol 3-phosphate; catalyst: Glycerol-3-phosphate dehydrogenase [NAD(+)], cytoplasmic (GPD1)
2. Palmityl-CoA + Glycerol 3-phosphate => Coenzyme A + LPA(16:0/0:0); catalyst: Glycerol-3-phosphate acyltransferase 1, mitochondrial (GPAM)
3. Osbondoyl-CoA + LPA(16:0/0:0) => Coenzyme A + PA(16:0/22:5(4Z,7Z,10Z,13Z,16Z)); catalyst: 1-acyl-sn-glycerol-3-phosphate acyltransferase epsilon (AGPAT5)
4. PA(16:0/22:5(4Z,7Z,10Z,13Z,16Z)) + Cytidine triphosphate => CDP-DG(16:0/22:5(4Z,7Z,10Z,13Z,16Z)) + Pyrophosphate; catalyst: Phosphatidate cytidylyltransferase 2 (CDS2); EC 2.7.7.41
5. CDP-DG(16:0/22:5(4Z,7Z,10Z,13Z,16Z)) + Glycerol 3-phosphate => Cytidine monophosphate + PGP(16:0/22:5(4Z,7Z,10Z,13Z,16Z)); catalyst: CDP-diacylglycerol--glycerol-3-phosphate 3-phosphatidyltransferase, mitochondrial (PGS1); EC 2.7.8.5
6. Water + PGP(16:0/22:5(4Z,7Z,10Z,13Z,16Z)) => PG(16:0/22:5(4Z,7Z,10Z,13Z,16Z)) + Phosphate; catalyst: Phosphatidylglycerophosphatase and protein-tyrosine phosphatase 1 (PTPMT1)
7. CDP-DG(16:0/22:6(4Z,7Z,10Z,13Z,16Z,19Z)) + PG(16:0/22:5(4Z,7Z,10Z,13Z,16Z)) => Cytidine monophosphate + CL(16:0/22:5(4Z,7Z,10Z,13Z,16Z)/16:0/22:6(4Z,7Z,10Z,13Z,16Z,19Z)); catalyst: Cardiolipin synthase (CRLS1)

Linked pathways
Glycolysis via Dihydroxyacetone phosphate

Proteins
Phosphatidate cytidylyltransferase 2 (CDS2, O95674); Cardiolipin synthase (CRLS1, Q9UJA2); CDP-diacylglycerol--glycerol-3-phosphate 3-phosphatidyltransferase, mitochondrial (PGS1, Q32NB8); Glycerol-3-phosphate acyltransferase 1, mitochondrial (GPAM, Q9HCL2); Glycerol-3-phosphate dehydrogenase [NAD(+)], cytoplasmic (GPD1, P21695); Phosphatidylglycerophosphatase and protein-tyrosine phosphatase 1 (PTPMT1, Q8WUK0); 1-acyl-sn-glycerol-3-phosphate acyltransferase epsilon (AGPAT5, Q9NUQ2)

Metabolites
CDP-DG(16:0/22:5(4Z,7Z,10Z,13Z,16Z)); CDP-DG(16:0/22:6(4Z,7Z,10Z,13Z,16Z,19Z)); CL(16:0/22:5(4Z,7Z,10Z,13Z,16Z)/16:0/22:6(4Z,7Z,10Z,13Z,16Z,19Z)); Coenzyme A; Cytidine monophosphate; Cytidine triphosphate; Dihydroxyacetone phosphate; Glycerol 3-phosphate; Hydrogen Ion; LPA(16:0/0:0); NAD; NADH; Osbondoyl-CoA; PA(16:0/22:5(4Z,7Z,10Z,13Z,16Z)); PG(16:0/22:5(4Z,7Z,10Z,13Z,16Z)); PGP(16:0/22:5(4Z,7Z,10Z,13Z,16Z)); Palmityl-CoA; Phosphate; Pyrophosphate; Water

References
PMID 16678169, PMID 21173190, PMID 22409430, PMID 18238778, PMID 16460752, PMID 24549054, PMID 7772607, PMID 14702039, PMID 17974005